Fermentations: Mixed acid in Streptococcus pyogenes MGAS6180
Subsystem of Streptococcus pyogenes MGAS6180 SEED model (ModelSEED/ProjectNotebooks), a genome-scale metabolic model of Streptococcus pyogenes MGAS6180. It holds 4 reactions and 5 genes.

reaction | equation | compartment | EC | gene rule | PMID
rxn00225: ATP:acetate phosphotransferase | ATP + Acetate + H+ <=> ADP + Acetylphosphate | cytosol | 2.7.2.1 | (peg.1722) or (peg.185) | -
rxn00251: Orthophosphate:oxaloacetate carboxyl-lyase (phosphorylating) | Phosphate + Oxaloacetate + 2 H+ <=> H2O + CO2 + Phosphoenolpyruvate | cytosol | 4.1.1.31 | peg.824 | -
rxn00543: Ethanol:NAD+ oxidoreductase | NAD + Ethanol <=> NADH + H+ + Acetaldehyde | cytosol | 1.1.1.1 | peg.132 and peg.133 | -
rxn00171: acetaldehyde:NAD+ oxidoreductase (CoA-acetylating) | NAD + CoA + Acetaldehyde <=> NADH + Acetyl-CoA + H+ | cytosol | 1.2.1.10 | peg.132 | -